beta-Alanine metabolism rn00640 Propanoate metabolism rn01100 Metabolic pathways rn01200 Carbon metabolism MODULE M00013 Malonate semialdehyde pathway, propanoyl-CoA => acetyl-CoA in an organism or community that the file does not name
Subsystem of model_with_databases_subs (diCenzo-Lab/011_2023_Soybean_FBA), a genome-scale metabolic model of an organism or community that the file does not name. It holds 3 reactions.

- Nodule_3-HYDROXY-PROPIONYL-COA + Nodule_MNXM2 → Nodule_3-HYDROXY-PROPIONATE + Nodule_CO-A + Nodule_MNXM1 in the mitochondrion. Nodule R RXN-6384 m, no gene assigned.
- Nodule_3-HYDROXY-PROPIONATE + Nodule_NAD → Nodule_MALONATE-S-ALD + Nodule_MNXM1 + Nodule_NADH in the mitochondrion. Nodule R 3-HYDROXYPROPIONATE-DEHYDROGENASE-RXN m, no gene assigned.
- Bacteroid_3hpp + Bacteroid_nad ⇌ Bacteroid_h + Bacteroid_msa + Bacteroid_nadh in the cytosol. Bacteroid_3HPPD, no gene assigned.